One subsystem of AGORA2 Enterococcus faecalis 1448E03, a genome-scale metabolic model of Enterococcus faecalis 1448E03, version 2.01: 3 reactions and 4 genes.

1. 4-Hydroxy-L-threonine synthase, EC 4.2.3.1
   H2O + O-Phospho-4-hydroxy-L-threonine -> 4-Hydroxy-L-threonine + phosphate  (cytosol)
   Genes: Q9G_RS13865

2. Erythronate 4-phosphate (4per) dehydrogenase, EC 1.1.1.290
   4-Phospho-D-erythronate + NAD+ <-> H+ + NADH + 2-Oxo-3-hydroxy-4-phosphobutanoate  (cytosol)
   Genes: 1151193.3.2598_4.peg

3. Pyridoxal Kinase, EC 2.7.1.35
   ATP + Pyridoxal -> ADP + H+ + Pyridoxal 5-phosphate  (cytosol)
   Genes: 1151193.3.1762_12.peg or 1151193.3.224_12.peg

Subsystem: Vitamin B6 metabolism